Pathway: Metabolic pathways - Bartonella grahamii (part 4 of 4)
KEGG pathway bgr01100
Organism: Bartonella grahamii (Prokaryotes > Bacteria > Alphaproteobacteria > Bartonella)
Projected from a reference pathway through KEGG orthologs, so not all of it need apply to this organism.

## Further reactions
* Guanosine 3'-diphosphate 5'-triphosphate <=> Guanosine 3',5'-bis(diphosphate). Guanosine 3'-diphosphate 5'-triphosphate + H2O <=> Guanosine 3',5'-bis(diphosphate) + Orthophosphate (R03409, EC 3.6.1.11, 3.6.1.40). Catalysed by exopolyphosphatase / guanosine-5'-triphosphate,3'-diphosphate pyrophosphatase: ppx (Bgr_01630), Bgr_12090.
* Guanosine 3',5'-bis(diphosphate) <=> GDP. Guanosine 3',5'-bis(diphosphate) + H2O <=> GDP + Diphosphate (R00336, EC 3.1.7.2). Catalysed by GTP diphosphokinase / guanosine-3',5'-bis(diphosphate) 3'-diphosphatase: spoT.
* GDP <=> GTP. GTP + Pyruvate <=> GDP + Phosphoenolpyruvate (R00430, EC 2.7.1.40). Catalysed by pyruvate kinase: pykA.
* dGTP <=> dGMP. dGTP + H2O <=> dGMP + Diphosphate (R01855, EC 3.6.1.-). Catalysed by XTP/dITP diphosphohydrolase: Bgr_00530.
* dGTP <=> Deoxyguanosine. dGTP + H2O <=> Deoxyguanosine + Triphosphate (R01856, EC 3.1.5.1). Catalysed by dGTPase: dgt (Bgr_12200).
* Deoxyguanosine <=> dGMP. dGMP + H2O <=> Deoxyguanosine + Orthophosphate (R01968, EC 3.1.3.89). Catalysed by 5'-nucleotidase: Bgr_05980.
* Dihydrofolate <=> Folate. Dihydrofolate + NAD+ <=> Folate + NADH + H+ (R02235, EC 1.5.1.3). Catalysed by dihydrofolate reductase: folA.
* Folate <=> Tetrahydrofolate. Tetrahydrofolate + 2 NAD+ <=> Folate + 2 NADH + 2 H+ (R00937, EC 1.5.1.3). Catalysed by dihydrofolate reductase: folA.
* Folinic acid <=> 5,10-Methenyltetrahydrofolate. ATP + Folinic acid + H+ <=> ADP + Orthophosphate + 5,10-Methenyltetrahydrofolate (R02301, EC 6.3.3.2). Catalysed by 5-formyltetrahydrofolate cyclo-ligase: Bgr_17290.
* Tetrahydrofolate <=> 10-Formyltetrahydrofolate. L-Methionyl-tRNA + 10-Formyltetrahydrofolate <=> Tetrahydrofolate + N-Formylmethionyl-tRNA (R03940, EC 2.1.2.9). Catalysed by methionyl-tRNA formyltransferase: fmt (Bgr_00720).
* Tetrahydrofolate <=> 5,10-Methenyltetrahydrofolate. 5'-Phosphoribosylglycinamide + 5,10-Methenyltetrahydrofolate + H2O <=> 5'-Phosphoribosyl-N-formylglycinamide + Tetrahydrofolate (R04326, EC 2.1.2.2). Catalysed by phosphoribosylglycinamide formyltransferase 1: purN.
* Folate <=> Tetrahydrofolate. Tetrahydrofolate + 2 NADP+ <=> Folate + 2 NADPH + 2 H+ (R00940, EC 1.5.1.3). Catalysed by dihydrofolate reductase: folA.
* Dihydrofolate <=> Folate. Dihydrofolate + NADP+ <=> Folate + NADPH + H+ (R02236, EC 1.5.1.3). Catalysed by dihydrofolate reductase: folA.
* Adenosine <=> Adenine. Adenosine + Orthophosphate <=> Adenine + alpha-D-Ribose 1-phosphate (R01561, EC 2.4.2.1). Catalysed by purine-nucleoside/S-methyl-5'-thioadenosine phosphorylase / adenosine deaminase: Bgr_05400.
* ATP <=> AMP. ATP + H2O <=> AMP + Diphosphate (R00087, EC 3.6.1.9). Catalysed by nucleoside triphosphate diphosphatase: mazG.
* dATP <=> dADP. dATP + Pyruvate <=> dADP + Phosphoenolpyruvate (R01138, EC 2.7.1.40). Catalysed by pyruvate kinase: pykA.
* dADP <=> dAMP. ATP + dAMP <=> ADP + dADP (R01547, EC 2.7.4.3). Catalysed by adenylate kinase: adk.
* dAMP <=> Deoxyadenosine. dAMP + H2O <=> Deoxyadenosine + Orthophosphate (R02088, EC 3.1.3.89). Catalysed by 5'-nucleotidase: Bgr_05980.
* Cob(II)yrinate a,c diamide <=> Cob(I)yrinate a,c diamide. 2 Cob(II)yrinate a,c diamide + Reduced FMN <=> 2 Cob(I)yrinate a,c diamide + FMN + 2 H+ (R05218, EC 1.16.8.-). Catalysed by cob(II)yrinic acid a,c-diamide reductase: nmoB (Bgr_11940).
* Dimethylallyl diphosphate <=> tRNA containing 6-isopentenyladenosine. Dimethylallyl diphosphate + tRNA adenine <=> Diphosphate + tRNA containing 6-isopentenyladenosine (R01122, EC 2.5.1.75). Catalysed by tRNA dimethylallyltransferase: miaA (Bgr_13680).
* D-Fructose 1-phosphate <=> Glycerone phosphate. D-Fructose 1-phosphate <=> Glycerone phosphate + D-Glyceraldehyde (R02568, EC 4.1.2.13). Catalysed by fructose-bisphosphate aldolase, class I: fbaB.
* D-Mannose <=> D-Mannose 6-phosphate. Protein N(pi)-phospho-L-histidine + D-Mannose <=> Protein histidine + D-Mannose 6-phosphate (R02630, EC 2.7.1.191). Catalysed by mannose PTS system EIIA component: Bgr_00580.
* CTP <=> CMP. CTP + H2O <=> CMP + Diphosphate (R00515, EC 3.6.1.9, 3.6.1.-). Catalysed by nucleoside triphosphate diphosphatase: mazG; nucleoside triphosphate pyrophosphatase: maf1 (Bgr_00020), maf2 (Bgr_17140).
* CDP <=> CMP. ATP + CMP <=> ADP + CDP (R00512, EC 2.7.4.25). Catalysed by CMP/dCMP kinase: cmk (Bgr_00790).
* dCTP <=> dUTP. dCTP + H2O <=> dUTP + Ammonia (R02325, EC 3.5.4.13). Catalysed by dCTP deaminase: Bgr_02860.
* dUDP <=> dUMP. ATP + dUMP <=> ADP + dUDP (R02098, EC 2.7.4.9). Catalysed by dTMP kinase: tmk.
* L-Serine <=> Dehydroalanine. L-Serine <=> Dehydroalanine + H2O (R00590, EC 4.3.1.17). Catalysed by L-serine dehydratase: sdaA.
* L-Serine <=> 5,10-Methylenetetrahydromethanopterin. L-Serine + 5,6,7,8-Tetrahydromethanopterin <=> 5,10-Methylenetetrahydromethanopterin + Glycine + H2O (R09099, EC 2.1.2.1). Catalysed by glycine hydroxymethyltransferase: glyA.
* Heme <=> Heme O. Heme + H2O + trans,trans-Farnesyl diphosphate <=> Heme O + Diphosphate (R07411, EC 2.5.1.141). Catalysed by heme o synthase: cyoE (Bgr_04720).
* Heme O <=> Heme A. Heme O + H2O + 2 Acceptor <=> Heme A + 2 Reduced acceptor (R07412, EC 1.17.99.9). Catalysed by heme a synthase: Bgr_11510.
* Hydroxyproline <=> L-1-Pyrroline-3-hydroxy-5-carboxylate. Hydroxyproline + NAD+ <=> L-1-Pyrroline-3-hydroxy-5-carboxylate + NADH + H+ (R03291, EC 1.5.1.2). Catalysed by pyrroline-5-carboxylate reductase: proC.
* Hydroxyproline <=> L-1-Pyrroline-3-hydroxy-5-carboxylate. Hydroxyproline + NADP+ <=> L-1-Pyrroline-3-hydroxy-5-carboxylate + NADPH + H+ (R03293, EC 1.5.1.2). Catalysed by pyrroline-5-carboxylate reductase: proC.
* alpha-D-Ribose 1-phosphate <=> D-Ribose 5-phosphate (R01057, EC 5.4.2.2). Catalysed by phosphoglucomutase: pgm.
* UMP <=> UTP. UTP + H2O <=> UMP + Diphosphate (R00662, EC 3.6.1.9, 3.6.1.-). Catalysed by nucleoside triphosphate diphosphatase: mazG; nucleoside triphosphate pyrophosphatase: maf1, maf2.
* Thiamin diphosphate <=> Thiamin triphosphate. Thiamin diphosphate + ADP <=> Thiamin triphosphate + AMP (R11319, EC 2.7.4.3). Catalysed by adenylate kinase: adk.
* Inositol 1-phosphate <=> myo-Inositol. Inositol 1-phosphate + H2O <=> myo-Inositol + Orthophosphate (R01185, EC 3.1.3.25). Catalysed by myo-inositol-1(or 4)-monophosphatase: Bgr_02790, suhB.
* 2-Polyprenyl-6-methoxyphenol <=> 2-Polyprenyl-6-methoxy-1,4-benzoquinone. 2-Polyprenyl-6-methoxyphenol + Oxygen <=> 2-Polyprenyl-6-methoxy-1,4-benzoquinone + H2O (R08773, EC 1.14.13.-). Catalysed by 2-octaprenyl-6-methoxyphenol hydroxylase: ubiH, Bgr_19040.
* 2-Polyprenyl-6-methoxy-1,4-benzoquinone <=> 2-Polyprenyl-3-methyl-6-methoxy-1,4-benzoquinone. 2-Polyprenyl-6-methoxy-1,4-benzoquinone + S-Adenosyl-L-methionine <=> 2-Polyprenyl-3-methyl-6-methoxy-1,4-benzoquinone + S-Adenosyl-L-homocysteine (R08774). Catalysed by demethylmenaquinone methyltransferase / 2-methoxy-6-polyprenyl-1,4-benzoquinol methylase: ubiE.
* Links Ubiquinol and Ubiquinone. 2 Ubiquinol + Oxygen + 8 H+ <=> 2 Ubiquinone + 2 H2O + 8 H+ (R11335, EC 7.1.1.3). Catalysed by cytochrome o ubiquinol oxidase subunit II: cyoA (Bgr_01200); cytochrome o ubiquinol oxidase subunit I: cyoB (Bgr_01210).
* Carboxynorspermidine <=> Norspermidine. Carboxynorspermidine <=> Norspermidine + CO2 (R09082, EC 4.1.1.96). Catalysed by carboxynorspermidine decarboxylase: nspC (Bgr_20080).
* meso-2,6-Diaminoheptanedioate <=> UDP-N-acetylmuramoyl-L-alanyl-gamma-D-glutamyl-meso-2,6-diaminopimelate. ATP + UDP-N-acetylmuramoyl-L-alanyl-D-glutamate + meso-2,6-Diaminoheptanedioate <=> ADP + Orthophosphate + UDP-N-acetylmuramoyl-L-alanyl-gamma-D-glutamyl-meso-2,6-diaminopimelate (R02788, EC 6.3.2.13). Catalysed by UDP-N-acetylmuramoyl-L-alanyl-D-glutamate--2,6-diaminopimelate ligase: murE (Bgr_14020).
* UDP-N-acetylmuramoyl-L-alanyl-gamma-D-glutamyl-meso-2,6-diaminopimelate <=> UDP-N-acetylmuramoyl-L-alanyl-D-glutamyl-6-carboxy-L-lysyl-D-alanyl-D-alanine. ATP + UDP-N-acetylmuramoyl-L-alanyl-gamma-D-glutamyl-meso-2,6-diaminopimelate + D-Alanyl-D-alanine <=> ADP + Orthophosphate + UDP-N-acetylmuramoyl-L-alanyl-D-glutamyl-6-carboxy-L-lysyl-D-alanyl-D-alanine (R04617, EC 6.3.2.10). Catalysed by UDP-N-acetylmuramoyl-tripeptide--D-alanyl-D-alanine ligase: murF (Bgr_14010).
* UDP-N-acetylmuramoyl-L-alanyl-D-glutamyl-6-carboxy-L-lysyl-D-alanyl-D-alanine <=> Undecaprenyl-diphospho-N-acetylmuramoyl-L-alanyl-D-glutamyl-meso-2,6-diaminopimeloyl-D-alanyl-D-alanine. UDP-N-acetylmuramoyl-L-alanyl-D-glutamyl-6-carboxy-L-lysyl-D-alanyl-D-alanine + di-trans,poly-cis-Undecaprenyl phosphate <=> UMP + Undecaprenyl-diphospho-N-acetylmuramoyl-L-alanyl-D-glutamyl-meso-2,6-diaminopimeloyl-D-alanyl-D-alanine (R05630, EC 2.7.8.13). Catalysed by phospho-N-acetylmuramoyl-pentapeptide-transferase: mraY (Bgr_14000).
* Undecaprenyl-diphospho-N-acetylmuramoyl-L-alanyl-D-glutamyl-meso-2,6-diaminopimeloyl-D-alanyl-D-alanine <=> Undecaprenyl-diphospho-N-acetylmuramoyl-(N-acetylglucosamine)-L-alanyl-D-glutamyl-meso-2,6-diaminopimeloyl-D-alanyl-D-alanine. Undecaprenyl-diphospho-N-acetylmuramoyl-L-alanyl-D-glutamyl-meso-2,6-diaminopimeloyl-D-alanyl-D-alanine + UDP-N-acetyl-alpha-D-glucosamine <=> Undecaprenyl-diphospho-N-acetylmuramoyl-(N-acetylglucosamine)-L-alanyl-D-glutamyl-meso-2,6-diaminopimeloyl-D-alanyl-D-alanine + UDP (R05032, EC 2.4.1.227). Catalysed by UDP-N-acetylglucosamine--N-acetylmuramyl-(pentapeptide) pyrophosphoryl-undecaprenol N-acetylglucosamine transferase: murG (Bgr_13970).
* UDP-glucose <=> D-Glucose 1-phosphate. UDP-glucose + H2O <=> UMP + D-Glucose 1-phosphate (R00287, EC 3.6.1.9). Catalysed by nucleoside triphosphate diphosphatase: mazG.
* D-Glucuronolactone <=> D-Glucarate. D-Glucuronolactone + NAD+ + 2 H2O <=> D-Glucarate + NADH + H+ (R02957, EC 1.2.1.3). Catalysed by aldehyde dehydrogenase (NAD+): aldA.
* Indole-3-acetaldehyde <=> Indole-3-acetate. Indole-3-acetaldehyde + NAD+ + H2O <=> Indole-3-acetate + NADH + H+ (R02678, EC 1.2.1.3). Catalysed by aldehyde dehydrogenase (NAD+): aldA.
* Nicotinate D-ribonucleotide <=> Nicotinate. Nicotinate D-ribonucleotide + Diphosphate + ADP + Orthophosphate <=> Nicotinate + 5-Phospho-alpha-D-ribose 1-diphosphate + ATP + H2O + H+ (R01724, EC 6.3.4.21). Catalysed by nicotinate phosphoribosyltransferase: pncB (Bgr_00820).
* Nicotinate <=> Nicotinamide. Nicotinamide + H2O <=> Nicotinate + Ammonia (R01268, EC 3.5.1.19). Catalysed by nicotinamidase/pyrazinamidase: pncA (Bgr_14140).
* Nicotinate D-ribonucleotide <=> Deamino-NAD+. Deamino-NAD+ + H2O <=> AMP + Nicotinate D-ribonucleotide (R03004, EC 3.6.1.9). Catalysed by nucleoside triphosphate diphosphatase: mazG.
* NAD+ <=> NADP+. ATP + NAD+ <=> ADP + NADP+ (R00104, EC 2.7.1.23). Catalysed by NAD+ kinase: Bgr_07330.
* dGDP <=> dGTP. dGTP + Pyruvate <=> dGDP + Phosphoenolpyruvate (R01858, EC 2.7.1.40). Catalysed by pyruvate kinase: pykA.
* dGDP <=> dGMP. ATP + dGMP <=> ADP + dGDP (R02090, EC 2.7.4.8). Catalysed by guanylate kinase: gmk.
* dCDP <=> dCMP. ATP + dCMP <=> ADP + dCDP (R01665, EC 2.7.4.25). Catalysed by CMP/dCMP kinase: cmk.
* L-Alanine <=> D-Alanine (R00401, EC 5.1.1.1). Catalysed by alanine racemase: alr (Bgr_15620).
* Pyridoxal phosphate <=> Pyridoxamine phosphate. Pyridoxamine phosphate + H2O + Oxygen <=> Pyridoxal phosphate + Ammonia + Hydrogen peroxide (R00277, EC 1.4.3.5). Catalysed by pyridoxamine 5'-phosphate oxidase: pdxH.
* dTTP <=> dTMP. dTTP + H2O <=> dTMP + Diphosphate (R11323, EC 3.6.1.9, 3.6.1.-). Catalysed by nucleoside triphosphate diphosphatase: mazG; nucleoside triphosphate pyrophosphatase: maf1, maf2.
* Thymidine <=> dTMP. dTMP + H2O <=> Thymidine + Orthophosphate (R01569, EC 3.1.3.89). Catalysed by 5'-nucleotidase: Bgr_05980.
* Biotin <=> Biotinyl-5'-AMP. ATP + Biotin <=> Diphosphate + Biotinyl-5'-AMP (R01074, EC 6.3.4.15). Catalysed by BirA family transcriptional regulator, biotin operon repressor / biotin---[acetyl-CoA-carboxylase] ligase: birA (Bgr_10460).
* Biotinyl-5'-AMP <=> Holo-[carboxylase]. Biotinyl-5'-AMP + Apo-[carboxylase] <=> AMP + Holo-[carboxylase] (R05145, EC 6.3.4.15). Catalysed by BirA family transcriptional regulator, biotin operon repressor / biotin---[acetyl-CoA-carboxylase] ligase: birA.
* HCO3- <=> CO2. HCO3- + H+ <=> CO2 + H2O (R10092, EC 4.2.1.1). Catalysed by carbonic anhydrase: cynT (Bgr_19650).
* Tetrahydrobiopterin <=> 7,8-Dihydrobiopterin. Tetrahydrobiopterin + NADP+ <=> 7,8-Dihydrobiopterin + NADPH + H+ (R11765, EC 1.5.1.3). Catalysed by dihydrofolate reductase: folA.
* Propanoate <=> Propanoyl-CoA. ATP + Propanoate + CoA <=> AMP + Diphosphate + Propanoyl-CoA (R00925, EC 6.2.1.1). Catalysed by acetyl-CoA synthetase: acs.
* myo-Inositol 4-phosphate <=> myo-Inositol. myo-Inositol 4-phosphate + H2O <=> myo-Inositol + Orthophosphate (R01186, EC 3.1.3.25). Catalysed by myo-inositol-1(or 4)-monophosphatase: Bgr_02790, suhB.
* 4-Aminobutyraldehyde <=> 4-Aminobutanoate. 4-Aminobutyraldehyde + NADP+ + H2O <=> 4-Aminobutanoate + NADPH + H+ (R01986, EC 1.2.1.3). Catalysed by aldehyde dehydrogenase (NAD+): aldA.
* 4-Aminobutyraldehyde <=> 4-Aminobutanoate. 4-Aminobutyraldehyde + NAD+ + H2O <=> 4-Aminobutanoate + NADH + H+ (R02549, EC 1.2.1.3). Catalysed by aldehyde dehydrogenase (NAD+): aldA.
* Carboxyspermidine <=> Spermidine. Carboxyspermidine <=> Spermidine + CO2 (R09081, EC 4.1.1.96). Catalysed by carboxynorspermidine decarboxylase: nspC.
* 3,4-Dihydroxymandelaldehyde <=> 3,4-Dihydroxyphenylethyleneglycol. 3,4-Dihydroxyphenylethyleneglycol + NAD+ <=> 3,4-Dihydroxymandelaldehyde + NADH + H+ (R04880, EC 1.1.1.1). Catalysed by alcohol dehydrogenase: adh.
* Creatinine <=> Creatine. Creatinine + H2O <=> Creatine (R01884, EC 3.5.2.10). Catalysed by creatinine amidohydrolase: Bgr_16000.
* sn-Glycerol 3-phosphate <=> Glycerone phosphate. sn-Glycerol 3-phosphate + NAD+ <=> Glycerone phosphate + NADH + H+ (R00842, EC 1.1.1.94). Catalysed by glycerol-3-phosphate dehydrogenase (NAD(P)+): gpsA (Bgr_01240).
* sn-Glycerol 3-phosphate <=> Glycerone phosphate. sn-Glycerol 3-phosphate + NADP+ <=> Glycerone phosphate + NADPH + H+ (R00844, EC 1.1.1.94). Catalysed by glycerol-3-phosphate dehydrogenase (NAD(P)+): gpsA.
* sn-Glycerol 3-phosphate <=> Glycerone phosphate. sn-Glycerol 3-phosphate + FAD <=> Glycerone phosphate + FADH2 (R00848, EC 1.1.5.3). Catalysed by glycerol-3-phosphate dehydrogenase: glpD (Bgr_11240).
* sn-Glycerol 3-phosphate <=> 1-Acyl-sn-glycerol 3-phosphate. Acyl phosphate + sn-Glycerol 3-phosphate <=> 1-Acyl-sn-glycerol 3-phosphate + Orthophosphate (R12241, EC 2.3.1.275). Catalysed by acyl phosphate:glycerol-3-phosphate acyltransferase: Bgr_11130.
* CDP-diacylglycerol <=> Phosphatidylglycerophosphate. CDP-diacylglycerol + sn-Glycerol 3-phosphate <=> CMP + Phosphatidylglycerophosphate (R01801, EC 2.7.8.5). Catalysed by CDP-diacylglycerol---glycerol-3-phosphate 3-phosphatidyltransferase: pgsA (Bgr_06370).
* Cardiolipin <=> Phosphatidylglycerol. Phosphatidylglycerol + Phosphatidylethanolamine <=> Cardiolipin + Ethanolamine (R11062, EC 2.7.8.-). Catalysed by cardiolipin synthase C: Bgr_01880.
* D-Glucose 6-phosphate <=> D-Fructose 6-phosphate (R00771, EC 5.3.1.9). Catalysed by glucose-6-phosphate isomerase: gpi.
* Cys-Gly <=> Glycine + L-Cysteine. Cys-Gly + H2O <=> L-Cysteine + Glycine (R00899, EC 3.4.11.1, 3.4.11.2). Catalysed by leucyl aminopeptidase: pepA (Bgr_02140); aminopeptidase N: pepN (Bgr_05650).
* Glutathione <=> R-S-Glutathione. RX + Glutathione <=> Halide + R-S-Glutathione (R03522, EC 2.5.1.18). Catalysed by glutathione S-transferase: Bgr_09360.
* R-S-Cysteinylglycine <=> S-Substituted L-cysteine. R-S-Cysteinylglycine + H2O <=> S-Substituted L-cysteine + Glycine (R04951, EC 3.4.11.1, 3.4.11.2). Catalysed by leucyl aminopeptidase: pepA; aminopeptidase N: pepN.
* Glutathione disulfide <=> Glutathione. 2 Glutathione + NADP+ <=> Glutathione disulfide + NADPH + H+ (R00115, EC 1.8.1.7). Catalysed by glutathione reductase (NADPH): gor (Bgr_07280).
* 4-Hydroxy-2-oxoglutarate <=> Glyoxylate. 4-Hydroxy-2-oxoglutarate <=> Pyruvate + Glyoxylate (R00470, EC 4.1.3.42). Catalysed by 2-dehydro-3-deoxyphosphogluconate aldolase / (4S)-4-hydroxy-2-oxoglutarate aldolase: eda.
* L-Asparagine <=> L-Aspartate. L-Asparagine + H2O <=> L-Aspartate + Ammonia (R00485, EC 3.5.1.1). Catalysed by L-asparaginase: ansA (Bgr_02160).
* ITP <=> IMP. ITP + H2O <=> IMP + Diphosphate (R00720, EC 3.6.1.66). Catalysed by XTP/dITP diphosphohydrolase: Bgr_00530; nucleoside triphosphate diphosphatase: mazG.
* ITP <=> IDP. ATP + IDP <=> ADP + ITP (R00722, EC 2.7.4.6). Catalysed by nucleoside-diphosphate kinase: ndk.
* Ethanol <=> Acetaldehyde. Ethanol + NAD+ <=> Acetaldehyde + NADH + H+ (R00754, EC 1.1.1.1). Catalysed by alcohol dehydrogenase: adh.
* Acyl-[acyl-carrier protein] <=> trans-2,3-Dehydroacyl-[acyl-carrier protein]. Acyl-[acyl-carrier protein] + NADP+ <=> trans-2,3-Dehydroacyl-[acyl-carrier protein] + NADPH + H+ (R01404, EC 1.3.1.10). Catalysed by enoyl-[acyl-carrier protein] reductase I: fabI1, fabI2.
* Deoxycytidine <=> dCMP. dCMP + H2O <=> Deoxycytidine + Orthophosphate (R01664, EC 3.1.3.89). Catalysed by 5'-nucleotidase: Bgr_05980.
* Pyridoxal <=> Pyridoxamine. Pyridoxamine + H2O + Oxygen <=> Pyridoxal + Ammonia + Hydrogen peroxide (R01710, EC 1.4.3.5). Catalysed by pyridoxamine 5'-phosphate oxidase: pdxH.
* Pyridoxal <=> Pyridoxine. Pyridoxine + Oxygen <=> Pyridoxal + Hydrogen peroxide (R01711, EC 1.4.3.5). Catalysed by pyridoxamine 5'-phosphate oxidase: pdxH.
* (R)-S-Lactoylglutathione <=> (R)-Lactate. (R)-S-Lactoylglutathione + H2O <=> Glutathione + (R)-Lactate (R01736, EC 3.1.2.6). Catalysed by hydroxyacylglutathione hydrolase: Bgr_05480, gloB (Bgr_20220).
* Imidazole-4-acetaldehyde <=> Imidazole-4-acetate. Imidazole-4-acetaldehyde + NAD+ + H2O <=> Imidazole-4-acetate + NADH + H+ (R04065, EC 1.2.1.3). Catalysed by aldehyde dehydrogenase (NAD+): aldA.
* Nicotinamide D-ribonucleotide <=> NAD+. NAD+ + H2O <=> AMP + Nicotinamide D-ribonucleotide (R00103, EC 3.6.1.9). Catalysed by nucleoside triphosphate diphosphatase: mazG.
* Nicotinamide D-ribonucleotide <=> NAD+. ATP + Nicotinamide D-ribonucleotide <=> Diphosphate + NAD+ (R00137, EC 2.7.7.18). Catalysed by nicotinate-nucleotide adenylyltransferase: nadD.
* Nicotinamide D-ribonucleotide <=> Nicotinate D-ribonucleotide. Nicotinamide D-ribonucleotide + H2O <=> Nicotinate D-ribonucleotide + Ammonia (R02322, EC 3.5.1.42). Catalysed by nicotinamide-nucleotide amidase: cinA (Bgr_06640).
* Deoxyuridine <=> dUMP. dUMP + H2O <=> Deoxyuridine + Orthophosphate (R02102, EC 3.1.3.89). Catalysed by 5'-nucleotidase: Bgr_05980.
* beta-D-Fructose 6-phosphate <=> alpha-D-Glucose 6-phosphate. alpha-D-Glucose 6-phosphate <=> beta-D-Fructose 6-phosphate (R02740, EC 5.3.1.9). Catalysed by glucose-6-phosphate isomerase: gpi.
* 3-Oxoacyl-[acyl-carrier protein] <=> (3R)-3-Hydroxyacyl-[acyl-carrier protein]. (3R)-3-Hydroxyacyl-[acyl-carrier protein] + NADP+ <=> 3-Oxoacyl-[acyl-carrier protein] + NADPH + H+ (R02767, EC 1.1.1.100). Catalysed by 3-oxoacyl-[acyl-carrier protein] reductase: fabG.
* (3R)-3-Hydroxyacyl-[acyl-carrier protein] <=> trans-2,3-Dehydroacyl-[acyl-carrier protein]. (3R)-3-Hydroxyacyl-[acyl-carrier protein] <=> trans-2,3-Dehydroacyl-[acyl-carrier protein] + H2O (R10208, EC 4.2.1.59). Catalysed by 3-hydroxyacyl-[acyl-carrier protein] dehydratase / trans-2-decenoyl-[acyl-carrier protein] isomerase: fabA; 3-hydroxyacyl-[acyl-carrier-protein] dehydratase: fabZ.
* UDP-N-acetylmuramoyl-L-alanine <=> UDP-N-acetylmuramoyl-L-alanyl-D-glutamate. ATP + UDP-N-acetylmuramoyl-L-alanine + D-Glutamate <=> ADP + Orthophosphate + UDP-N-acetylmuramoyl-L-alanyl-D-glutamate (R02783, EC 6.3.2.9). Catalysed by UDP-N-acetylmuramoylalanine--D-glutamate ligase: murD (Bgr_13990).
* UDP-N-acetylmuramoyl-L-alanyl-gamma-D-glutamyl-L-lysine <=> UDPMurNAc(oyl-L-Ala-D-gamma-Glu-L-Lys-D-Ala-D-Ala). ATP + UDP-N-acetylmuramoyl-L-alanyl-gamma-D-glutamyl-L-lysine + D-Alanyl-D-alanine <=> ADP + Orthophosphate + UDPMurNAc(oyl-L-Ala-D-gamma-Glu-L-Lys-D-Ala-D-Ala) (R04573, EC 6.3.2.10). Catalysed by UDP-N-acetylmuramoyl-tripeptide--D-alanyl-D-alanine ligase: murF.
* UDPMurNAc(oyl-L-Ala-D-gamma-Glu-L-Lys-D-Ala-D-Ala) <=> MurAc(oyl-L-Ala-D-gamma-Glu-L-Lys-D-Ala-D-Ala)-diphospho-undecaprenol. UDPMurNAc(oyl-L-Ala-D-gamma-Glu-L-Lys-D-Ala-D-Ala) + di-trans,poly-cis-Undecaprenyl phosphate <=> UMP + MurAc(oyl-L-Ala-D-gamma-Glu-L-Lys-D-Ala-D-Ala)-diphospho-undecaprenol (R05629, EC 2.7.8.13). Catalysed by phospho-N-acetylmuramoyl-pentapeptide-transferase: mraY.
* MurAc(oyl-L-Ala-D-gamma-Glu-L-Lys-D-Ala-D-Ala)-diphospho-undecaprenol <=> Undecaprenyl-diphospho-N-acetylmuramoyl-(N-acetylglucosamine)-L-alanyl-gamma-D-glutamyl-L-lysyl-D-alanyl-D-alanine. MurAc(oyl-L-Ala-D-gamma-Glu-L-Lys-D-Ala-D-Ala)-diphospho-undecaprenol + UDP-N-acetyl-alpha-D-glucosamine <=> Undecaprenyl-diphospho-N-acetylmuramoyl-(N-acetylglucosamine)-L-alanyl-gamma-D-glutamyl-L-lysyl-D-alanyl-D-alanine + UDP (R05662, EC 2.4.1.227). Catalysed by UDP-N-acetylglucosamine--N-acetylmuramyl-(pentapeptide) pyrophosphoryl-undecaprenol N-acetylglucosamine transferase: murG.
* XTP <=> Xanthosine 5'-phosphate. XTP + H2O <=> Xanthosine 5'-phosphate + Diphosphate (R02720, EC 3.6.1.66). Catalysed by XTP/dITP diphosphohydrolase: Bgr_00530.
* Pantetheine <=> Pantetheine 4'-phosphate. ATP + Pantetheine <=> ADP + Pantetheine 4'-phosphate (R02971, EC 2.7.1.33). Catalysed by type I pantothenate kinase: coaA.
* UDP-N-acetylmuramoyl-L-alanine <=> UDP-N-acetylmuramate. ATP + UDP-N-acetylmuramate + L-Alanine <=> ADP + Orthophosphate + UDP-N-acetylmuramoyl-L-alanine (R03193, EC 6.3.2.8). Catalysed by UDP-N-acetylmuramate--alanine ligase: murC (Bgr_13960).
* 4-Trimethylammoniobutanal <=> 4-Trimethylammoniobutanoate. 4-Trimethylammoniobutanal + NAD+ + H2O <=> 4-Trimethylammoniobutanoate + NADH + H+ (R03283, EC 1.2.1.3). Catalysed by aldehyde dehydrogenase (NAD+): aldA.
* 2',3'-Cyclic AMP <=> 3'-AMP. 2',3'-Cyclic AMP + H2O <=> 3'-AMP (R03537, EC 3.1.4.16). Catalysed by 2',3'-cyclic-nucleotide 2'-phosphodiesterase: Bgr_17300.
* 2',3'-Cyclic UMP <=> 3'-UMP. 2',3'-Cyclic UMP + H2O <=> 3'-UMP (R03538, EC 3.1.4.16). Catalysed by 2',3'-cyclic-nucleotide 2'-phosphodiesterase: Bgr_17300.
* Carbamate <=> Carbamoyl phosphate. ATP + Carbamate <=> ADP + Carbamoyl phosphate (R01395, EC 6.3.5.5). Catalysed by carbamoyl-phosphate synthase large subunit: carB; carbamoyl-phosphate synthase small subunit: carA.
* L-Selenocysteine <=> L-Alanine + Hydrogen selenide. L-Selenocysteine + Reduced acceptor <=> Hydrogen selenide + L-Alanine + Acceptor (R03599, EC 4.4.1.16). Catalysed by cysteine desulfurase / selenocysteine lyase: nifS2 (Bgr_10660).
* Glutaminyl-tRNA <=> L-Glutamyl-tRNA(Gln). Glutaminyl-tRNA + L-Glutamate + Orthophosphate + ADP <=> L-Glutamyl-tRNA(Gln) + L-Glutamine + ATP + H2O (R03905, EC 6.3.5.7). Catalysed by aspartyl-tRNA(Asn)/glutamyl-tRNA(Gln) amidotransferase subunit A: gatA (Bgr_11070); aspartyl-tRNA(Asn)/glutamyl-tRNA(Gln) amidotransferase subunit B: gatB (Bgr_06780); aspartyl-tRNA(Asn)/glutamyl-tRNA(Gln) amidotransferase subunit C: gatC (Bgr_11080).
* 2',3'-Cyclic CMP <=> 3'-CMP. 2',3'-Cyclic CMP + H2O <=> 3'-CMP (R03929, EC 3.1.4.16). Catalysed by 2',3'-cyclic-nucleotide 2'-phosphodiesterase: Bgr_17300.
* 5-Hydroxyindoleacetaldehyde <=> 5-Hydroxyindoleacetate. 5-Hydroxyindoleacetaldehyde + NAD+ + H2O <=> 5-Hydroxyindoleacetate + H+ + NADH (R04903, EC 1.2.1.3). Catalysed by aldehyde dehydrogenase (NAD+): aldA.
* L-Selenomethionine <=> Selenomethionyl-tRNA(Met). ATP + L-Selenomethionine + tRNA(Met) <=> AMP + Diphosphate + Selenomethionyl-tRNA(Met) (R04773, EC 6.1.1.10). Catalysed by methionyl-tRNA synthetase: metS (Bgr_10810).
* 2',3'-Cyclic GMP <=> Guanosine 3'-phosphate. 2',3'-Cyclic GMP + H2O <=> Guanosine 3'-phosphate (R05135, EC 3.1.4.16). Catalysed by 2',3'-cyclic-nucleotide 2'-phosphodiesterase: Bgr_17300.
* trans-3-Chloroacrylic acid <=> trans-3-Chloroallyl aldehyde. trans-3-Chloroallyl aldehyde + H2O <=> trans-3-Chloroacrylic acid + 2 H+ (R05237, EC 1.2.1.3). Catalysed by aldehyde dehydrogenase (NAD+): aldA.
* trans-3-Chloroallyl aldehyde <=> trans-3-Chloro-2-propene-1-ol. trans-3-Chloro-2-propene-1-ol + NAD+ <=> trans-3-Chloroallyl aldehyde + NADH + H+ (R05233, EC 1.1.1.1). Catalysed by alcohol dehydrogenase: adh.
* cis-3-Chloroacrylic acid <=> cis-3-Chloroallyl aldehyde. cis-3-Chloroallyl aldehyde + H2O <=> cis-3-Chloroacrylic acid + 2 H+ (R05238, EC 1.2.1.3). Catalysed by aldehyde dehydrogenase (NAD+): aldA.
* cis-3-Chloroallyl aldehyde <=> cis-3-Chloro-2-propene-1-ol. cis-3-Chloro-2-propene-1-ol + NAD+ <=> cis-3-Chloroallyl aldehyde + NADH + H+ (R05234, EC 1.1.1.1). Catalysed by alcohol dehydrogenase: adh.
* Chloroacetic acid <=> Chloroacetaldehyde. Chloroacetaldehyde + NAD+ + H2O <=> Chloroacetic acid + NADH + H+ (R05286, EC 1.2.1.3). Catalysed by aldehyde dehydrogenase (NAD+): aldA.
* (S)-2-Aminobutanoate <=> 2-Oxobutanoate. (S)-2-Aminobutanoate + 2-Oxoglutarate <=> 2-Oxobutanoate + L-Glutamate (R10991, EC 2.6.1.42). Catalysed by branched-chain amino acid aminotransferase: ilvE.
* (S)-2-Aminobutanoate <=> gamma-L-Glutamyl-L-2-aminobutyrate. ATP + L-Glutamate + (S)-2-Aminobutanoate <=> ADP + Orthophosphate + gamma-L-Glutamyl-L-2-aminobutyrate (R10993, EC 6.3.2.2). Catalysed by glutamate---cysteine ligase: gshA.
* gamma-L-Glutamyl-L-2-aminobutyrate <=> Ophthalmate. ATP + gamma-L-Glutamyl-L-2-aminobutyrate + Glycine <=> ADP + Orthophosphate + Ophthalmate (R10994, EC 6.3.2.3). Catalysed by glutathione synthase: gshB.
* H. pylori KDO2-lipid IVA <=> Stearoyl-KDO2-lipid IVA. Octadecanoyl-[acyl-carrier protein] + H. pylori KDO2-lipid IVA <=> Stearoyl-KDO2-lipid IVA + Acyl-carrier protein (R12193, EC 2.3.1.-). Catalysed by Kdo2-lipid IVA lauroyltransferase/acyltransferase: Bgr_11610.
* Acyl-[acyl-carrier protein] <=> Acyl phosphate. Acyl-[acyl-carrier protein] + Orthophosphate <=> Acyl phosphate + Acyl-carrier protein (R12240, EC 2.3.1.274). Catalysed by phosphate acyltransferase: plsX (Bgr_11410).
* Acyl-[acyl-carrier protein] + Malonyl-[acyl-carrier protein] <=> 3-Oxoacyl-[acyl-carrier protein] + CO2 + Acyl-carrier protein (R02768, EC 2.3.1.179, 2.3.1.41). Catalysed by 3-oxoacyl-[acyl-carrier-protein] synthase I: fabB; 3-oxoacyl-[acyl-carrier-protein] synthase II: fabF1, fabF2, fabF3.

## Other genes on the map
* fbcF (Bgr_05300): ubiquinol-cytochrome c reductase, iron-sulfur subunit [K00411; EC 7.1.1.8]
* fbcB (Bgr_05310): ubiquinol-cytochrome c reductase cytochrome b subunit [K00412]
* Bgr_05320: ubiquinol-cytochrome c reductase, cytochrome c1 [K00413]
* atpB (Bgr_04430): ATP synthase subunit A [K02108]
* atpF1 (Bgr_04450): ATP synthase subunit B' [K02109]
* atpF2 (Bgr_04460): ATP synthase subunit B [K02109]
* atpE (Bgr_04440): ATP synthase subunit C [K02110]
* atpA (Bgr_18840): ATP synthase alpha chain [K02111; EC 7.1.2.2, 7.2.2.1]
* atpD (Bgr_18820): ATP synthase beta chain [K02112; EC 7.1.2.2, 7.2.2.1]
* atpH (Bgr_18850): ATP synthase delta chain [K02113]
* atpC (Bgr_18810): ATP synthase epsilon chain [K02114]
* atpG (Bgr_18830): ATP synthase gamma chain [K02115]
* cyoC (Bgr_01220): cytochrome o ubiquinol oxidase subunit III [K02299]
* cyoD (Bgr_01230): cytochrome o ubiquinol oxidase subunit IV [K02300]
* ftsI (Bgr_14030): penicillin-binding protein [K03587; EC 3.4.16.4]
* mrcA1 (Bgr_05090): penicillin-binding protein [K05366; EC 2.4.99.28, 3.4.16.4]
* mrcA2 (Bgr_10570): penicillin-binding protein [K05366; EC 2.4.99.28, 3.4.16.4]
* dacA1 (Bgr_07000): penicillin-binding protein [K07258; EC 3.4.16.4]
* dacA2 (Bgr_10840): penicillin-binding protein [K07258; EC 3.4.16.4]
* Bgr_02460: cytochrome c [K08738]

## Modules complete in this genome
* Shikimate pathway, phosphoenolpyruvate + erythrose-4P => chorismate (M00022)
* Ornithine biosynthesis, glutamate => ornithine (M00028)
* De novo purine biosynthesis, PRPP + glutamine => IMP (M00048)
* Adenine ribonucleotide biosynthesis, IMP => ADP,ATP (M00049)
* Guanine ribonucleotide biosynthesis, IMP => GDP,GTP (M00050)
* Pyrimidine ribonucleotide biosynthesis, UMP => UDP/UTP,CDP/CTP (M00052)
* Deoxyribonucleotide biosynthesis, ADP/GDP/CDP/UDP => dATP/dGTP/dCTP/dUTP (M00053)
* C1-unit interconversion, prokaryotes (M00140)
* NADH:quinone oxidoreductase, prokaryotes (M00144)
* Succinate dehydrogenase, prokaryotes (M00149)
* Citrate cycle, first carbon oxidation, oxaloacetate => 2-oxoglutarate (M00010)
* Citrate cycle, second carbon oxidation, 2-oxoglutarate => oxaloacetate (M00011)
* Glycolysis, core module involving three-carbon compounds (M00002)
* PRPP biosynthesis, ribose-5P => PRPP (M00005)
* Glutathione biosynthesis, glutamate => glutathione (M00118)
* Pentose phosphate pathway, non-oxidative phase, fructose-6P => ribose-5P (M00007)
* Entner-Doudoroff pathway, glucose-6P => glyceraldehyde-3P + pyruvate (M00008)
* Citrate cycle (TCA cycle, Krebs cycle) (M00009)
* Proline biosynthesis, glutamate => proline (M00015)
* Lysine biosynthesis, succinyl-DAP pathway, aspartate => lysine (M00016)
* Threonine biosynthesis, aspartate => homoserine => threonine (M00018)
* Coenzyme A biosynthesis, pantothenate => CoA (M00120)
* Cytochrome bc1 complex respiratory unit (M00151)
* Glycine cleavage system (M00621)
* Cytochrome o ubiquinol oxidase (M00417)
* F-type ATPase, prokaryotes and chloroplasts (M00157)
* Fatty acid biosynthesis, initiation (M00082)
* Fatty acid biosynthesis, elongation (M00083)
* Pyruvate oxidation, pyruvate => acetyl-CoA (M00307)
* Phosphatidylethanolamine (PE) biosynthesis, PA => PS => PE (M00093)
* CAM (Crassulacean acid metabolism), light (M00169)
* Arginine biosynthesis, ornithine => arginine (M00844)
* Lipoic acid biosynthesis, plants and bacteria, octanoyl-ACP => dihydrolipoyl-E2/H (M00881)
* Pyrimidine deoxyribonucleotide biosynthesis, UDP => dTTP (M00938)
* UDP-GlcNAc biosynthesis, prokaryotes, Fru-6P => UDP-GlcNAc (M00909)
* UDP-MurNAc biosynthesis, Fru-6P => UDP-MurNAc (M00995)

## Related pathways
* Glycolysis / Gluconeogenesis; Citrate cycle (TCA cycle); Pentose phosphate pathway; Pentose and glucuronate interconversions; Fructose and mannose metabolism; Galactose metabolism; Fatty acid biosynthesis; Mycolic acid biosynthesis; Ubiquinone and other terpenoid-quinone biosynthesis; Oxidative phosphorylation; Arginine biosynthesis; Purine metabolism; Pyrimidine metabolism; Alanine, aspartate and glutamate metabolism; Glycine, serine and threonine metabolism; Monobactam biosynthesis; Cysteine and methionine metabolism; Valine, leucine and isoleucine degradation; Valine, leucine and isoleucine biosynthesis; Lysine biosynthesis; Lysine degradation; Arginine and proline metabolism; Carbapenem biosynthesis; Histidine metabolism; Tryptophan metabolism; Phenylalanine, tyrosine and tryptophan biosynthesis; Novobiocin biosynthesis; beta-Alanine metabolism; Selenocompound metabolism; Cyanoamino acid metabolism; D-Amino acid metabolism; Glutathione metabolism; Starch and sucrose metabolism; Amino sugar and nucleotide sugar metabolism; Streptomycin biosynthesis; Lipopolysaccharide biosynthesis; Biosynthesis of various nucleotide sugars; Peptidoglycan biosynthesis; Teichoic acid biosynthesis; Glycerolipid metabolism; Inositol phosphate metabolism; Glycerophospholipid metabolism; Pyruvate metabolism; Chloroalkane and chloroalkene degradation; Glyoxylate and dicarboxylate metabolism; Propanoate metabolism; Butanoate metabolism; C5-Branched dibasic acid metabolism; One carbon pool by folate; Methane metabolism; Carbon fixation by Calvin cycle; Other carbon fixation pathways; Thiamine metabolism; Riboflavin metabolism; Vitamin B6 metabolism; Nicotinate and nicotinamide metabolism; Pantothenate and CoA biosynthesis; Biotin metabolism; Lipoic acid metabolism; Folate biosynthesis; Porphyrin metabolism; Terpenoid backbone biosynthesis; Carotenoid biosynthesis; Nitrogen metabolism; Biosynthesis of various plant secondary metabolites
